glycanaerobicNO3 (SBRG/MetPath): Purine and Pyrimidine Biosynthesis
Organism: Escherichia coli str. K-12 substr. MG1655
25 reactions and 22 genes.

1. Phosphoribosylaminoimidazole carboxylase (mutase rxn), EC 5.4.99.18
   5-amino-1-(5-phospho-D-ribosyl)imidazole-4-carboxylate ⇌ 5-phosphoribosyl-5-carboxyaminoimidazole  (cytosol)
   Genes: purE [b0523]

2. Aspartate carbamoyltransferase, EC 2.1.3.2
   L-Aspartate + Carbamoyl phosphate → N-Carbamoyl-L-aspartate + H+ + Phosphate  (cytosol)
   Genes: (pyrI [b4244] and pyrB [b4245]) or pyrB [b4245]

3. Dihydroorotase, EC 3.5.2.3
   (S)-Dihydroorotate + H2O ⇌ N-Carbamoyl-L-aspartate + H+  (cytosol)
   Genes: pyrC [b1062]

4. CTP synthase (glutamine), EC 6.3.4.2
   ATP + L-Glutamine + H2O + UTP → ADP + CTP + L-Glutamate + 2 H+ + Phosphate  (cytosol)
   Genes: pyrG [b2780]

5. Dihydoorotic acid dehydrogenase (quinone8)
   (S)-Dihydroorotate + Ubiquinone-8 → Orotate + Ubiquinol-8  (cytosol)
   Genes: pyrD [b0945]

6. Orotate phosphoribosyltransferase, EC 2.4.2.10
   Orotidine 5'-phosphate + Diphosphate ⇌ Orotate + 5-Phospho-alpha-D-ribose 1-diphosphate  (cytosol)
   Genes: pyrE [b3642]

7. Glutamine phosphoribosyldiphosphate amidotransferase, EC 2.4.2.14
   L-Glutamine + H2O + 5-Phospho-alpha-D-ribose 1-diphosphate → L-Glutamate + Diphosphate + 5-Phospho-beta-D-ribosylamine  (cytosol)
   Genes: purF [b2312]

8. Phosphoribosylglycinamide synthase, EC 6.3.4.13
   ATP + Glycine + 5-Phospho-beta-D-ribosylamine ⇌ ADP + N1-(5-Phospho-D-ribosyl)glycinamide + H+ + Phosphate  (cytosol)
   Genes: purD [b4005]

9. Phosphoribosylglycinamide formyltransferase, EC 2.1.2.2
   10-Formyltetrahydrofolate + N1-(5-Phospho-D-ribosyl)glycinamide ⇌ N2-Formyl-N1-(5-phospho-D-ribosyl)glycinamide + H+ + 5,6,7,8-Tetrahydrofolate  (cytosol)
   Genes: purN [b2500]

10. Phosphoribosylformylglycinamidine synthase, EC 6.3.5.3
   ATP + N2-Formyl-N1-(5-phospho-D-ribosyl)glycinamide + L-Glutamine + H2O → ADP + 2-(Formamido)-N1-(5-phospho-D-ribosyl)acetamidine + L-Glutamate + H+ + Phosphate  (cytosol)
   Genes: purL [b2557]

11. Phosphoribosylaminoimidazole synthase, EC 6.3.3.1
   ATP + 2-(Formamido)-N1-(5-phospho-D-ribosyl)acetamidine → ADP + 5-amino-1-(5-phospho-D-ribosyl)imidazole + 2 H+ + Phosphate  (cytosol)
   Genes: purM [b2499]

12. Phosphoribosylaminoimidazole carboxylase, EC 6.3.4.18
   5-amino-1-(5-phospho-D-ribosyl)imidazole + ATP + Bicarbonate → 5-phosphoribosyl-5-carboxyaminoimidazole + ADP + H+ + Phosphate  (cytosol)
   Genes: purK [b0522]

13. Phosphoribosylaminoimidazolecarboxamide formyltransferase, EC 2.1.2.3
   10-Formyltetrahydrofolate + 5-Amino-1-(5-Phospho-D-ribosyl)imidazole-4-carboxamide ⇌ 5-Formamido-1-(5-phospho-D-ribosyl)imidazole-4-carboxamide + 5,6,7,8-Tetrahydrofolate  (cytosol)
   Genes: purH [b4006]

14. IMP cyclohydrolase, EC 2.1.2.3, 3.5.4.10
   H2O + IMP ⇌ 5-Formamido-1-(5-phospho-D-ribosyl)imidazole-4-carboxamide  (cytosol)
   Genes: purH [b4006]

15. GAR transformylase-T, EC 2.1.2, 2.1.2.-
   ATP + Formate + N1-(5-Phospho-D-ribosyl)glycinamide → ADP + N2-Formyl-N1-(5-phospho-D-ribosyl)glycinamide + H+ + Phosphate  (cytosol)
   Genes: purT [b1849]

16. Dihydroorotic acid (menaquinone-8)
   (S)-Dihydroorotate + Menaquinone 8 → Menaquinol 8 + Orotate  (cytosol)
   Genes: pyrD [b0945]

17. Orotidine-5'-phosphate decarboxylase, EC 4.1.1.23
   H+ + Orotidine 5'-phosphate → CO2 + UMP  (cytosol)
   Genes: pyrF [b1281]

18. Phosphoribosylaminoimidazolesuccinocarboxamide synthase, EC 6.3.2.6
   5-amino-1-(5-phospho-D-ribosyl)imidazole-4-carboxylate + L-Aspartate + ATP → (S)-2-[5-Amino-1-(5-phospho-D-ribosyl)imidazole-4-carboxamido]succinate + ADP + H+ + Phosphate  (cytosol)
   Genes: purC [b2476]

19. Adenylosuccinate lyase, EC 4.3.2.2
   (S)-2-[5-Amino-1-(5-phospho-D-ribosyl)imidazole-4-carboxamido]succinate ⇌ 5-Amino-1-(5-Phospho-D-ribosyl)imidazole-4-carboxamide + Fumarate  (cytosol)
   Genes: purB [b1131]

20. Adenylsuccinate lyase, EC 4.3.2.2
   N6-(1,2-Dicarboxyethyl)-AMP ⇌ AMP + Fumarate  (cytosol)
   Genes: purB [b1131]

21. Fumarate dependent DHORD, EC 1.3.98.1
   (S)-Dihydroorotate + Fumarate → Orotate + Succinate  (cytosol)

22. Adenylosuccinate synthase, EC 6.3.4.4
   L-Aspartate + GTP + IMP → N6-(1,2-Dicarboxyethyl)-AMP + GDP + 2 H+ + Phosphate  (cytosol)
   Genes: purA [b4177]

23. GMP reductase, EC 1.7.1.7
   GMP + 2 H+ + NADPH → IMP + NADP+ + Ammonium  (cytosol)
   Genes: guaC [b0104]

24. IMP dehydrogenase, EC 1.1.1.205
   H2O + IMP + NAD+ → H+ + NADH + Xanthosine 5'-phosphate  (cytosol)
   Genes: guaB [b2508]

25. GMP synthase, EC 6.3.5.2
   ATP + L-Glutamine + H2O + Xanthosine 5'-phosphate → AMP + L-Glutamate + GMP + 2 H+ + Diphosphate  (cytosol)
   Genes: guaA [b2507]